Cardiolipin Biosynthesis CL(16:0/18:0/18:3(9Z,12Z,15Z)/20:0) (SMP0098432, PW099455)

Organism: Drosophila melanogaster
Category: Metabolite Pathway / Metabolic

Summary:
Cardiolipin (CL) is an important component of the inner mitochondrial membrane where it constitutes about 20% of the total lipid composition. It is essential for the optimal function of numerous enzymes that are involved in mitochondrial energy metabolism (Wikipedia). Cardiolipin biosynthesis occurs mainly in the mitochondria, but there also exists an alternative synthesis route for CDP-diacylglycerol that takes place in the endoplasmic reticulum. This second route may supplement this pathway. All membrane-localized enzymes are coloured dark green in the image. First, dihydroxyacetone phosphate (or glycerone phosphate) from glycolysis is used by the cytosolic enzyme glycerol-3-phosphate dehydrogenase [NAD(+)] to synthesize sn-glycerol 3-phosphate. Second, the mitochondrial outer membrane enzyme glycerol-3-phosphate acyltransferase esterifies an acyl-group to the sn-1 position of sn-glycerol 3-phosphate to form 1-acyl-sn-glycerol 3-phosphate (lysophosphatidic acid or LPA). Third, the enzyme 1-acyl-sn-glycerol-3-phosphate acyltransferase converts LPA into phosphatidic acid (PA or 1,2-diacyl-sn-glycerol 3-phosphate) by esterifying an acyl-group to the sn-2 position of the glycerol backbone. PA is then transferred to the inner mitochondrial membrane to continue cardiolipin synthesis. Fourth, magnesium-dependent phosphatidate cytidylyltransferase catalyzes the conversion of PA into CDP-diacylglycerol. Fifth, CDP-diacylglycerol--glycerol-3-phosphate 3-phosphatidyltransferase synthesizes phosphatidylglycerophosphate (PGP). Sixth, phosphatidylglycerophosphatase and protein-tyrosine phosphatase dephosphorylates PGP to form phosphatidylglycerol (PG). Last, cardiolipin synthase catalyzes the synthesis of cardiolipin by transferring a phosphatidyl group from a second CDP-diacylglycerol to PG. It requires a divalent metal cation cofactor.

Reactions:
1. NADH + Dihydroxyacetone phosphate + Hydrogen Ion => NAD + Glycerol 3-phosphate; enzyme: Glycerol-3-phosphate dehydrogenase [NAD(+)], cytoplasmic (Gpdh)
2. Palmityl-CoA + Glycerol 3-phosphate => Coenzyme A + LPA(16:0/0:0); enzyme: BcDNA.GH07066 (mino)
3. Stearoyl-CoA + LPA(16:0/0:0) => Coenzyme A + PA(16:0/18:0); enzyme: 1-acyl-sn-glycerol-3-phosphate acyltransferase (Agpat1)
4. Transport: PA(16:0/18:0) [Mitochondrial Outer Membrane] => PA(16:0/18:0) [Mitochondrial Inner Membrane]
5. Cytidine triphosphate + PA(16:0/18:0) => CDP-DG(16:0/18:0) + Pyrophosphate; enzyme: Phosphatidate cytidylyltransferase (CdsA-RA); EC 2.7.7.41
6. CDP-DG(16:0/18:0) + Glycerol 3-phosphate => Cytidine monophosphate + PGP(16:0/18:0); enzyme: CDP-diacylglycerol--glycerol-3-phosphate 3-phosphatidyltransferase (PL D); EC 2.7.8.5
7. Water + PGP(16:0/18:0) => PG(16:0/18:0) + Phosphate; enzyme: Phosphatidylglycerophosphatase and protein-tyrosine phosphatase 1 (PTPMT1)
8. CDP-DG(18:3(9Z,12Z,15Z)/20:0) + PG(16:0/18:0) => Cytidine monophosphate + CL(16:0/18:0/18:3(9Z,12Z,15Z)/20:0); enzyme: Probable cardiolipin synthase (CMP-forming) (CLS)

Linked pathways:
Glycolysis via Dihydroxyacetone phosphate

Proteins:
Phosphatidate cytidylyltransferase (CdsA-RA, B6IDT4); BcDNA.GH07066 (mino, Q9Y137); 1-acyl-sn-glycerol-3-phosphate acyltransferase (Agpat1, Q9VYJ4); Glycerol-3-phosphate dehydrogenase [NAD(+)], cytoplasmic (Gpdh, Q9VML0); CDP-diacylglycerol--glycerol-3-phosphate 3-phosphatidyltransferase (PL D, Q9VE36); Phosphatidylglycerophosphatase and protein-tyrosine phosphatase 1 (PTPMT1, Q9VCI6); Probable cardiolipin synthase (CMP-forming) (CLS, Q9VBN4)

Metabolites:
CDP-DG(16:0/18:0); CDP-DG(18:3(9Z,12Z,15Z)/20:0); CL(16:0/18:0/18:3(9Z,12Z,15Z)/20:0); Coenzyme A; Cytidine monophosphate; Cytidine triphosphate; Dihydroxyacetone phosphate; Glycerol 3-phosphate; Hydrogen Ion; LPA(16:0/0:0); NAD; NADH; PA(16:0/18:0); PG(16:0/18:0); PGP(16:0/18:0); Palmityl-CoA; Phosphate; Pyrophosphate; Stearoyl-CoA; Water

References:
PMID 21676256, PMID 22409430, PMID 21985965, PMID 10731132, PMID 12537568, PMID 12537572